One subsystem of Gut microbiome atlas model msp_0633, a genome-scale metabolic model of Klebsiella michiganensis 1 (metagenomic species pangenome msp_0633): 13 reactions.
The model file names no subsystems; reactions are grouped by the subsystem or pathway that their identifiers have in BiGG, VMH, KEGG or MetaCyc, so a group may be only a fragment of its pathway.

1. L-2-Aminoadipate:2-oxoglutarate aminotransferase, EC 2.6.1.39
   2-Oxoglutarate + L-2-Aminoadipate <=> L-Glutamate + 2-Oxoadipate  (cytosol)

2. Acetyl-L,L-diaminopimelate aminotransferase, EC 2.6.1.-
   2-Oxoglutarate + N-acetyl-LL-2,6-diaminopimelate <=> L-Glutamate + L-2-Acetamido-6-oxopimelate  (cytosol)

3. Acetyl-CoA:L-2,3,4,5-tetrahydrodipicolinate N2-acetyltransferase, EC 2.3.1.89
   H2O + Acetyl-CoA + tetrahydrodipicolinate <=> CoA + L-2-Acetamido-6-oxopimelate  (cytosol)

4. N6-Acetyl-LL-2,6-diaminoheptanedioate amidohydrolase, EC 3.5.1.47
   H2O + N-acetyl-LL-2,6-diaminopimelate => Acetate + LL-2,6-Diaminopimelate  (cytosol)

5. N-Succinyl-LL-2,6-diaminoheptanedioate amidohydrolase, EC 3.5.1.18
   H2O + N-Succinyl-L-2,6-diaminopimelate <=> Succinate + LL-2,6-Diaminopimelate  (cytosol)

6. LL-2,6-Diaminoheptanedioate 2-epimerase, EC 5.1.1.7
   LL-2,6-Diaminopimelate <=> meso-2,6-Diaminopimelate  (cytosol)

7. UDP-N-acetylmuramoyl-L-alanyl-D-glutamate:meso-2,6-, EC 6.3.2.13
   ATP + meso-2,6-Diaminopimelate + UDP-N-acetylmuramoyl-L-alanyl-D-glutamate => ADP + Phosphate + H+ + UDP-N-acetylmuramoyl-L-alanyl-D-gamma-glutamyl-meso-2-6-diaminopimelate  (cytosol)

8. UDP-N-acetylmuramoyl-L-alanyl-D-glutamyl-meso-2,6-, EC 6.3.2.10, 6.3.2.15
   ATP + Ala-Ala + UDP-N-acetylmuramoyl-L-alanyl-D-gamma-glutamyl-meso-2-6-diaminopimelate => ADP + Phosphate + H+ + UDP-N-acetylmuramoyl-L-alanyl-D-glutamyl-6-carboxy-L-lysyl-D-alanyl- D-alanine  (cytosol)

9. LL-2,6-diaminoheptanedioate:2-oxoglutarate aminotransferase, EC 2.6.1.83
   2-Oxoglutarate + LL-2,6-Diaminopimelate => H2O + L-Glutamate + H+ + tetrahydrodipicolinate  (cytosol)

10. 2,3,4,5-Tetrahydrodipicolinate:NAD+ oxidoreductase, EC 1.3.1.26
   NAD + tetrahydrodipicolinate <=> NADH + H+ + Dihydrodipicolinate  (cytosol)

11. 2,3,4,5-Tetrahydrodipicolinate:NADP+ oxidoreductase, EC 1.3.1.26
   NADP + tetrahydrodipicolinate <=> NADPH + H+ + Dihydrodipicolinate  (cytosol)

12. 2-Hydroxybutane-1,2,4-tricarboxylate hydro-lyase, EC 4.2.1.36, 4.2.1.79
   Homocitrate <=> H2O + cis-Homoaconitate  (cytosol)

13. Homoisocitrate hydro-lyase, EC 4.2.1.36
   Homoisocitrate <=> H2O + cis-Homoaconitate  (cytosol)

Subsystem: Lysine biosynthesis